Biosynthesis of ansamycins in Mycobacterium riyadhense
Subsystem of 486698.10 (emmamglass/ProbioticsAndWomensHealth), a genome-scale metabolic model of Mycobacterium riyadhense. It holds 3 reactions and 6 genes.
The model file names no subsystems; reactions are grouped by the subsystem or pathway that their identifiers have in BiGG, VMH, KEGG or MetaCyc, so a group may be only a fragment of its pathway.
Gene identifiers with a prefix, such as apre:CNX65_16235, appear to be sequence matches in KEGG and can belong to other species.

- N-desmethyl-4,5-desepoxy-maytansinol + Isobutyryl-CoA ⇌ N-demethyl--4,5-desepoxy-ansamitocin P-3 + CoA in the cytosol. R09854, encoded by apre:CNX65_16235 or ami:Amir_3191.
- N-demethyl-AP-3 + S-Adenosyl-L-methionine ⇌ C15003P3 + S-Adenosyl-homocysteine + H+ in the cytosol. S-adenosyl-L-methionine:N-demethylansamitocin-P-3 N-methyltransferase (EC 2.1.1.-), encoded by apre:CNX65_16190 or ami:Amir_3182.
- Aminofructose 6-phosphate + ribose-5-phosphate ⇌ Iminoerythrose 4-phosphate + Sedoheptulose7-phosphate in the cytosol. 1-deoxy-1-imino-D-erythrose 4-phosphate synthase (EC 2.2.1.1), encoded by mce:MCAN_14651 or rfa:A3L23_04943.